One subsystem of Escherichia_33 (cgj-tang/MAMBO_MCMC_run), a genome-scale metabolic model of an organism or community that the file does not name: 65 reactions and 44 genes.
The model file names no subsystems; reactions are grouped by the subsystem or pathway that their identifiers have in BiGG, VMH, KEGG or MetaCyc, so a group may be only a fragment of its pathway.

reaction | equation | compartment | EC | gene rule | PMID
2',3'-Cyclic CMP 3'-nucleotidohydrolase | H2O + 2',3'-Cyclic CMP -> 3'-CMP | cytosol_0 | 3.1.4.16 | kb|g.3206.peg.2869 | -
Cytosine aminohydrolase | H2O + H+ + Cytosine -> NH3 + Uracil | cytosol_0 | 3.5.4.1 | (kb|g.3206.peg.1761) or (kb|g.3206.peg.1725) | -
UMP:pyrophosphate phosphoribosyltransferase | Uracil + PRPP -> PPi + UMP | cytosol_0 | 2.4.2.9 | (kb|g.3206.peg.573) and unknown gene | -
dCTP:uridine 5'-phosphotransferase | Uridine + dCTP <-> UMP + dCDP | cytosol_0 | 2.7.1.48 | kb|g.3206.peg.3575 | -
dGTP:uridine 5'-phosphotransferase | dGTP + Uridine <-> UMP + dGDP | cytosol_0 | 2.7.1.48 | kb|g.3206.peg.3575 | -
dTTP:uridine 5'-phosphotransferase | Uridine + TTP <-> UMP + dTDP | cytosol_0 | 2.7.1.48 | kb|g.3206.peg.3575 | -
Uridine 5'-monophosphate phosphohydrolase | H2O + UMP -> Phosphate + H+ + Uridine | cytosol_0 | 3.1.3.5 | kb|g.3206.peg.2029 | -
ITP:uridine 5'-phosphotransferase | ITP + Uridine <-> IDP + UMP | cytosol_0 | 2.7.1.48 | kb|g.3206.peg.3575 | -
ITP:cytidine 5'-phosphotransferase | ITP + Cytidine <-> CMP + IDP | cytosol_0 | 2.7.1.48 | kb|g.3206.peg.241 | -
UTP:uridine 5'-phosphotransferase | UTP + Uridine <-> UDP + UMP | cytosol_0 | 2.7.1.48 | kb|g.3206.peg.3575 | -
dUTP:uridine 5'-phosphotransferase | Uridine + dUTP <-> UMP + dUDP | cytosol_0 | 2.7.1.48 | kb|g.3206.peg.3575 | -
dATP:uridine 5'-phosphotransferase | dATP + Uridine <-> UMP + dADP | cytosol_0 | 2.7.1.48 | kb|g.3206.peg.3575 | -
ATP:nucleoside-phosphate phosphotransferase | ATP + UMP <-> ADP + UDP | cytosol_0 | 2.7.4.14, 2.7.4.22, 2.7.4.4 | kb|g.3206.peg.2460 | -
ATP:uridine 5'-phosphotransferase | ATP + Uridine <-> ADP + UMP | cytosol_0 | 2.7.1.48 | kb|g.3206.peg.3575 | -
GTP:uridine 5'-phosphotransferase | GTP + Uridine <-> GDP + UMP | cytosol_0 | 2.7.1.48 | kb|g.3206.peg.3575 | -
dATP:cytidine 5'-phosphotransferase | dATP + Cytidine <-> CMP + dADP | cytosol_0 | 2.7.1.48 | kb|g.3206.peg.3575 | -
dUTP:cytidine 5'-phosphotransferase | dUTP + Cytidine <-> CMP + dUDP | cytosol_0 | 2.7.1.48 | kb|g.3206.peg.3575 | -
ATP:nucleoside-diphosphate phosphatransferase | ATP + dUDP <-> ADP + dUTP | cytosol_0 | 2.7.4.6 | kb|g.3206.peg.3582 | -
dUTP nucleotidohydrolase | H2O + dUTP -> PPi + dUMP | cytosol_0 | 3.6.1.19, 3.6.1.23 | kb|g.3206.peg.4749 | -
ATP:deoxyuridine 5'-phosphotransferase | ATP + Deoxyuridine <-> ADP + dUMP | cytosol_0 | 2.7.1.21 | kb|g.3206.peg.2395 | -
5,10-Methylenetetrahydrofolate:dUMP C-methyltransferase | 5-10-Methylenetetrahydrofolate + dUMP -> dTMP + Dihydrofolate | cytosol_0 | 2.1.1.45 | kb|g.3206.peg.197 | -
ATP:thymidine 5'-phosphotransferase | ATP + Thymidine <-> ADP + dTMP | cytosol_0 | 2.7.1.21 | kb|g.3206.peg.2395 | -
ATP:dTMP phosphotransferase | ATP + dTMP <-> ADP + dTDP | cytosol_0 | 2.7.4.12, 2.7.4.13, 2.7.4.9 | kb|g.3206.peg.838 | -
dTTP:cytidine 5'-phosphotransferase | TTP + Cytidine <-> CMP + dTDP | cytosol_0 | 2.7.1.48 | kb|g.3206.peg.3575 | -
ATP:nucleoside-diphosphate phosphatransferase | ATP + dTDP <-> ADP + TTP | cytosol_0 | 2.7.4.6 | kb|g.3206.peg.3582 | -
Thymidylate 5'-phosphohydrolase | H2O + dTMP -> Phosphate + H+ + Thymidine | cytosol_0 | 3.1.3.35, 3.1.3.5 | kb|g.3206.peg.2029 | -
Thymidine:orthophosphate deoxyribosyltransferase | Phosphate + H+ + Thymidine <-> Thymine + deoxyribose-1-phosphate | cytosol_0 | 2.4.2.2, 2.4.2.4 | kb|g.3206.peg.2221 | -
deoxyuridine:orthophosphate 2-deoxy-D-ribosyltransferase | Phosphate + H+ + Deoxyuridine <-> Uracil + deoxyribose-1-phosphate | cytosol_0 | 2.4.2.1, 2.4.2.23, 2.4.2.3 | kb|g.3206.peg.2132 | -
Uracil hydro-lyase (adding D-ribose 5-phosphate) | Uracil + ribose-5-phosphate -> H2O + Pseudouridine 5'-phosphate | cytosol_0 | 3.2.-.-, 4.2.1.70 | ((kb|g.3206.peg.3837) and (kb|g.3206.peg.397)) or ((kb|g.3206.peg.4267) and (kb|g.3206.peg.4215) and (kb|g.3206.peg.858) and (kb|g.3206.peg.4694) and (kb|g.3206.peg.2154) and (kb|g.3206.peg.897)) | -
Uridine:orthophosphate ribosyltransferase | Phosphate + H+ + Uridine <-> Uracil + Ribose 1-phosphate | cytosol_0 | 2.4.2.2, 2.4.2.3 | kb|g.3206.peg.1092 | -
5'-nucleotidase (dUMP) | H2O + dUMP -> Phosphate + H+ + Deoxyuridine | cytosol_0 | 3.1.3.5 | (kb|g.3206.peg.2029) or (kb|g.3206.peg.768) | -
ATP:dTMP phosphotransferase | ATP + dUMP <-> ADP + dUDP | cytosol_0 | 2.7.4.4, 2.7.4.9 | kb|g.3206.peg.2460 | -
dGTP:cytidine 5'-phosphotransferase | dGTP + Cytidine <-> CMP + dGDP | cytosol_0 | 2.7.1.48 | kb|g.3206.peg.3575 | -
ATP:nucleoside-diphosphate phosphatransferase | ATP + dCDP <-> ADP + dCTP | cytosol_0 | 2.7.4.6 | kb|g.3206.peg.3582 | -
dCTP aminohydrolase | H2O + H+ + dCTP -> NH3 + dUTP | cytosol_0 | 3.5.4.13 | kb|g.3206.peg.3994 | -
dCTP:cytidine 5'-phosphotransferase | dCTP + Cytidine <-> CMP + dCDP | cytosol_0 | 2.7.1.48 | kb|g.3206.peg.3575 | -
ATP:CMP phosphotransferase | ATP + dCMP <-> ADP + dCDP | cytosol_0 | 2.7.4.14, 2.7.4.25 | kb|g.3206.peg.241 | -
ATP:nucleoside-diphosphate phosphatransferase | ATP + UDP <-> ADP + UTP | cytosol_0 | 2.7.4.6 | kb|g.3206.peg.3582 | -
UTP:ammonia ligase(ADP-forming) | ATP + NH3 + UTP <-> ADP + Phosphate + CTP + 2 H+ | cytosol_0 | 6.3.4.2 | kb|g.3206.peg.148 | -
ATP:nucleoside-diphosphate phosphatransferase | ATP + CDP <-> ADP + CTP | cytosol_0 | 2.7.4.6 | kb|g.3206.peg.3582 | -
Ribonucleotide reductase: CTP | CTP + trdrd -> H2O + dCTP + trdox | cytosol_0 | 1.17.4.2 | kb|g.3206.peg.2867 | -
TRDR | NADPH + H+ + trdox <-> NADP + trdrd | cytosol_0 | 1.6.4.5, 1.8.1.9 | kb|g.3206.peg.1227 | -
Ribonucleotide reductase: UTP | UTP + trdrd -> H2O + dUTP + trdox | cytosol_0 | 1.17.4.2 | kb|g.3206.peg.2867 | -
2'-Deoxycytidine diphosphate:oxidized-thioredoxin 2'-oxidoreductase | CDP + trdrd -> H2O + dCDP + trdox | cytosol_0 | 1.17.4.1 | (kb|g.3206.peg.3538) or (kb|g.3206.peg.3270) or ((kb|g.3206.peg.1613) and (kb|g.3206.peg.1999) and (kb|g.3206.peg.1053)) | -
2'-Deoxyuridine 5'-diphosphate:oxidized-thioredoxin | UDP + trdrd -> H2O + dUDP + trdox | cytosol_0 | 1.17.4.1 | (kb|g.3206.peg.3538) or (kb|g.3206.peg.3270) or ((kb|g.3206.peg.1613) and (kb|g.3206.peg.1999) and (kb|g.3206.peg.1053)) | -
CTP aminohydrolase | H2O + CTP + H+ -> NH3 + UTP | cytosol_0 | 3.5.4.13 | kb|g.3206.peg.3994 | -
UTP:cytidine 5'-phosphotransferase | UTP + Cytidine <-> UDP + CMP | cytosol_0 | 2.7.1.48 | kb|g.3206.peg.3575 | -
UTP:ammonia ligase(ADP-forming) | H2O + ATP + L-Glutamine + UTP -> ADP + Phosphate + L-Glutamate + CTP + 2 H+ | cytosol_0 | 6.3.4.2 | kb|g.3206.peg.148 | -
P1,P4-Bis(5'-nucleosyl)-tetraphosphate nucleotidohydrolase | H2O + UppppU -> UTP + UMP | cytosol_0 | 3.6.1.17 | kb|g.3206.peg.610 | -
(S)-Dihydroorotate:oxygen oxidoreductase | O2 + S-Dihydroorotate -> H2O2 + Orotate | cytosol_0 | 1.3.3.1, 1.3.98.1 | kb|g.3206.peg.408 | -
Orotidine-5'-phosphate:pyrophosphate phosphoribosyltransferase | PRPP + Orotate -> PPi + Orotidylic acid | cytosol_0 | 2.4.2.10 | kb|g.3206.peg.4136 | -
Orotidine-5'-phosphate carboxy-lyase | H+ + Orotidylic acid -> CO2 + UMP | cytosol_0 | 4.1.1.23 | kb|g.3206.peg.2262 | -
Cytidine-5'-monophosphate phosphohydrolase | H2O + CMP -> Phosphate + H+ + Cytidine | cytosol_0 | 3.1.3.5, 3.1.3.91 | kb|g.3206.peg.2029 | -
GTP:cytidine 5'-phosphotransferase | GTP + Cytidine <-> GDP + CMP | cytosol_0 | 2.7.1.-, 2.7.1.48 | kb|g.3206.peg.3575 | -
Cytidine aminohydrolase | H2O + H+ + Cytidine -> NH3 + Uridine | cytosol_0 | 3.5.4.5 | kb|g.3206.peg.4181 | -
ATP:cytidine 5'-phosphotransferase | ATP + Cytidine <-> ADP + CMP | cytosol_0 | 2.7.1.-, 2.7.1.213, 2.7.1.48 | kb|g.3206.peg.3575 | -
ATP:CMP phosphotransferase | ATP + CMP <-> ADP + CDP | cytosol_0 | 2.7.4.14, 2.7.4.25 | kb|g.3206.peg.241 | -
2',3'-Cyclic UMP 3'-nucleotidohydrolase | H2O + 2',3'-Cyclic UMP -> 3'-UMP | cytosol_0 | 3.1.4.16 | kb|g.3206.peg.2869 | -
5-Methylcytosine aminohydrolase | H2O + H+ + 5-Methylcytosine -> NH3 + Thymine | cytosol_0 | 3.5.4.1 | (kb|g.3206.peg.1761) or (kb|g.3206.peg.1725) | -
2'-Deoxycytidine 5'-monophosphate phosphohydrolase | H2O + dCMP -> Phosphate + H+ + Deoxycytidine | cytosol_0 | 3.1.3.-, 3.1.3.5 | kb|g.3206.peg.2029 | -
Deoxycytidine aminohydrolase | H2O + H+ + Deoxycytidine -> NH3 + Deoxyuridine | cytosol_0 | 3.5.4.14, 3.5.4.5 | kb|g.3206.peg.4181 | -
(S)-Dihydroorotate amidohydrolase | H2O + S-Dihydroorotate <-> H+ + N-Carbamoyl-L-aspartate | cytosol_0 | 3.5.2.3 | kb|g.3206.peg.737 | -
UDPglucose pyrophosphohydrolase | H2O + UDP-glucose -> Glucose-1-phosphate + UMP | cytosol_0 | 3.6.1.45, 3.6.1.8, 3.6.1.9 | kb|g.3206.peg.2029 | -
Carbon-dioxide:L-glutamine amido-ligase (ADP-forming, | H2O + 2 ATP + L-Glutamine + H2CO3 -> 2 ADP + Phosphate + L-Glutamate + H+ + Carbamoylphosphate | cytosol_0 | 6.3.5.5 | (kb|g.3206.peg.4660) and (kb|g.3206.peg.4117) | -
Carbamoyl-phosphate:L-aspartate carbamoyltransferase | L-Aspartate + Carbamoylphosphate -> Phosphate + 2 H+ + N-Carbamoyl-L-aspartate | cytosol_0 | 2.1.3.2 | (kb|g.3206.peg.2288) or (kb|g.3206.peg.2519) | -

Subsystem: Pyrimidine metabolism